One subsystem of SRR9205698.asm1 (Gibbons-Lab/2021_microbiome_course_data), a genome-scale metabolic model of an organism or community that the file does not name: 10 reactions and 4 genes.
The model file names no subsystems; reactions are grouped by the subsystem or pathway that their identifiers have in BiGG, VMH, KEGG or MetaCyc, so a group may be only a fragment of its pathway.

1. L-arginine transport via ABC system, EC 3.6.3.21
   L-Arginine [extracellular space] + ATP [cytosol] + H2O [cytosol] -> ADP [cytosol] + L-Arginine [cytosol] + H+ [cytosol] + Phosphate [cytosol]
   Genes: k141_32_348 or k141_37_460
   Rhea 29879, 29880; MetaNetX MNXR95952

2. L-asparagine transport via ABC system
   L-Asparagine [extracellular space] + ATP [cytosol] + H2O [cytosol] -> ADP [cytosol] + L-Asparagine [cytosol] + H+ [cytosol] + Phosphate [cytosol]
   Genes: k141_32_348 or k141_37_460
   MetaNetX MNXR96065

3. Glycine transport via ABC system
   ATP [cytosol] + Glycine [extracellular space] + H2O [cytosol] -> ADP [cytosol] + Glycine [cytosol] + H+ [cytosol] + Phosphate [cytosol]
   Genes: k141_32_348 or k141_37_460
   MetaNetX MNXR100367

4. L-lysine transport via ABC system, EC 3.6.3.21
   ATP [cytosol] + H2O [cytosol] + L-Lysine [extracellular space] -> ADP [cytosol] + H+ [cytosol] + L-Lysine [cytosol] + Phosphate [cytosol]
   Genes: k141_32_348 or k141_37_460
   Rhea 29887, 29888; MetaNetX MNXR101265

5. NAabc
   ATP [cytosol] + H2O [cytosol] + Sodium [extracellular space] -> ADP [cytosol] + H+ [cytosol] + Sodium [cytosol] + Phosphate [cytosol]
   Genes: k141_37_391

6. PHEabc
   ATP [cytosol] + H2O [cytosol] + L-Phenylalanine [extracellular space] -> ADP [cytosol] + H+ [cytosol] + L-Phenylalanine [cytosol] + Phosphate [cytosol]
   Genes: k141_32_348 or k141_37_460

7. L-serine transport via ABC system
   ATP [cytosol] + H2O [cytosol] + L-Serine [extracellular space] -> ADP [cytosol] + H+ [cytosol] + Phosphate [cytosol] + L-Serine [cytosol]
   Genes: k141_32_348 or k141_37_460
   MetaNetX MNXR104351

8. L-threonine transport via ABC system
   ATP [cytosol] + H2O [cytosol] + L-Threonine [extracellular space] -> ADP [cytosol] + H+ [cytosol] + Phosphate [cytosol] + L-Threonine [cytosol]
   Genes: k141_14_19 or k141_32_348 or k141_37_460
   MetaNetX MNXR104849

9. TRPabc
   ATP [cytosol] + H2O [cytosol] + L-Tryptophan [extracellular space] -> ADP [cytosol] + H+ [cytosol] + Phosphate [cytosol] + L-Tryptophan [cytosol]
   Genes: k141_32_348 or k141_37_460

10. TYRabc
   ATP [cytosol] + H2O [cytosol] + L-Tyrosine [extracellular space] -> ADP [cytosol] + H+ [cytosol] + Phosphate [cytosol] + L-Tyrosine [cytosol]
   Genes: k141_32_348 or k141_37_460

Subsystem: ATP-driven transport